Organism: Saccharomyces cerevisiae
Category: Metabolite Pathway / Metabolic

Summary:
The biosynthesis of cardiolipin (CL) begins in the endoplasmic reticulum. Glycerone phosphate interacts with an NADPH resulting in the release of NADP and glycerol 3-phosphate. Glycerol 3-phosphate reacts with glycerol-3-phosphate O-acyltransferase resulting in the release of 1-acyl-sn-glycerol 3-phosphate (lysophosphatidic acid or LysoPA). The resulting compound reacts with an acyl-CoA via lysophosphatidate acyltransferase, resulting in the release of a phosphatidic acid (PA or 1,2-diacyl-sn-glycerol 3-phosphate). Phosphatidic acid is transported to the mitochondrial outer membrane. Once in, it gets transported into the mitochondrial inner membrane. The phosphatidic acid reacts with cytidine triphosphate through a phosphatidate cytidyltransferase resulting in the release of a CDP-diacylglycerol (CDP-DG). The resulting compound reacts with a glycerol 3-phosphate through a CDP-diacylglycerol-glycerol-3-phosphate 3-phosphatidyltransferase resulting in the release of cytidine monophosphate and phosphatidylglycerophosphate (PGP). PGP reacts with phosphatidylglycerophosphatase GEP4 resulting in the release of phosphatidylglycerol (PG). PG reacts with a CDP-DG through a cardiolipin synthase resulting in the release of CL and cytidine monophosphate. Cardiolipin remodelling begins with the removal of an acyl chain to form 1-monolysocardiolipin (1-MLCL) via the lipase Cld1p. This is followed by the enzyme Taz1p transferring an acyl chain from a phospholipid (e.g. phosphatidylcholine) to reform cardiolipin.

Steps:
1. Hydrogen Ion + Glycerone phosphate + NADPH => NADP + Glycerol 3-phosphate
2. (2E)-Hexadecenoyl-CoA + Glycerol 3-phosphate => Coenzyme A + 1-palmitoylglycerol 3-phosphate; enzyme: Glycerol-3-phosphate O-acyltransferase (GPT2, SCT1)
3. Palmityl-CoA + 1-palmitoylglycerol 3-phosphate => Coenzyme A + PA(12:0/15:1(11Z)); enzyme: oleoyl-CoA: lysophosphatidate acyltransferase (LOA1, ALE1, TGL4, SLC1, TGL5)
4. Transport: PA(12:0/15:1(11Z)) [Mitochondrial Outer Membrane] => PA(12:0/15:1(11Z)) [Inner Membrane]; transporter: Ups1/Mdm35p heterodimer (UPS1, MDM35)
5. Transport: PA(12:0/15:1(11Z)) [Endoplasmic Reticulum] => PA(12:0/15:1(11Z)) [Mitochondrial Outer Membrane]; transporter: ERMES COMPLEX (MMM1, MDM12, MDM10, MDM34)
6. Cytidine triphosphate + Hydrogen Ion + PA(12:0/15:1(11Z)) => CDP-DG(12:0/15:1(11Z)) + Pyrophosphate; enzyme: Phosphatidate cytidylyltransferase (CDS1, TAM41); EC 2.7.7.41
7. CDP-DG(12:0/15:1(11Z)) + Glycerol 3-phosphate => Cytidine monophosphate + PGP(16:0/16:0) + Hydrogen Ion; enzyme: CDP-diacylglycerol--glycerol-3-phosphate 3-phosphatidyltransferase (PGS1); EC 2.7.8.5
8. Water + PGP(16:0/16:0) => PG(16:0/16:0) + Phosphate; enzyme: Phosphatidylglycerophosphatase GEP4, mitochondrial (GEP4); EC 3.1.3.27
9. PG(16:0/16:0) + CDP-DG(22:0/23:1(9Z)) => Cytidine monophosphate + Hydrogen Ion + CL(12:0/15:1(11Z)/22:0/23:1(9Z)); enzyme: Cardiolipin synthase (CMP-forming) (CRD1); EC 2.7.8.41
10. CL(12:0/15:1(11Z)/22:0/23:1(9Z)) => CL(12:0/15:1(11Z)/22:0/23:1(9Z)) (the change is not specified)
11. CL(12:0/15:1(11Z)/22:0/23:1(9Z)) => 1-MLCL(0:0/16:0/16:0/16:0); enzyme: lipase Cldp1 (CENPK1137D_3078)
12. 1-MLCL(0:0/16:0/16:0/16:0) => 2-MLCL(16:0/16:0/16:0/0:0)
13. 2-MLCL(16:0/16:0/16:0/0:0) => 2-MLCL(16:0/16:0/16:0/0:0) (the change is not specified)
14. 2-MLCL(16:0/16:0/16:0/0:0) => CL(12:0/15:1(11Z)/22:0/23:1(9Z)); enzyme: transacylase Taz1p (CENPK1137D_1833)

Proteins:
Glycerol-3-phosphate O-acyltransferase 2 (GPT2, P36148); Glycerol-3-phosphate O-acyltransferase 1 (SCT1, P32784); acyl-CoA:lyso-phospholipid acyltransferase (ALE1, Q08548); Probable 1-acyl-sn-glycerol-3-phosphate acyltransferase (SLC1, P33333); Lipase 4 (TGL4, P36165); Lysophosphatidic acid:oleoyl-CoA acyltransferase 1 (LOA1, Q06508); Lipase 5 (TGL5, Q12043); CDP-diacylglycerol--glycerol-3-phosphate 3-phosphatidyltransferase (PGS1, P25578); Phosphatidate cytidylyltransferase, mitochondrial (TAM41, P53230); Phosphatidylglycerophosphatase GEP4, mitochondrial (GEP4, P38812); Protein UPS1, mitochondrial (UPS1, Q05776); Mitochondrial distribution and morphology protein 34 (MDM34, P53083); Phosphatidate cytidylyltransferase (CDS1, P38221); Mitochondrial distribution and morphology protein 35 (MDM35, O60200); Maintenance of mitochondrial morphology protein 1 (MMM1, P41800); Mitochondrial distribution and morphology protein 10 (MDM10, P18409); Mitochondrial distribution and morphology protein 12 (MDM12, Q92328); Cardiolipin synthase (CMP-forming) (CRD1, Q07560); lipase Cldp1 (CENPK1137D_3078, N1P9W4); transacylase Taz1p (CENPK1137D_1833, N1NWI7)

Metabolites:
(2E)-Hexadecenoyl-CoA; 1-MLCL(0:0/16:0/16:0/16:0); 1-palmitoylglycerol 3-phosphate; 2-MLCL(16:0/16:0/16:0/0:0); CDP-DG(12:0/15:1(11Z)); CDP-DG(22:0/23:1(9Z)); CL(12:0/15:1(11Z)/22:0/23:1(9Z)); Coenzyme A; Cytidine monophosphate; Cytidine triphosphate; Glycerol 3-phosphate; Glycerone phosphate; Hydrogen Ion; NADP; NADPH; PA(12:0/15:1(11Z)); PG(16:0/16:0); PGP(16:0/16:0); Palmityl-CoA; Phosphate; Pyrophosphate; Water

References:
PMID 8196651, PMID 7961476, PMID 15210723, PMID 7476212, PMID 8789261, PMID 9169874, PMID 11544256, PMID 8196765, PMID 24374639, PMID 7608137, PMID 1332308, PMID 8972579, PMID 8203164

Pathway: Cardiolipin Biosynthesis CL(12:0/15:1(11Z)/22:0/23:1(9Z)) (SMP0006239, PW007037)